Metabolism of xenobiotics by cytochrome P450 in Neisseria meningitidis LNP21362
Subsystem of 1386087.3 (emmamglass/Bacterial_Pathogens_GENRE_Database), a genome-scale metabolic model of Neisseria meningitidis LNP21362. It holds 20 reactions and 4 genes.
The model file names no subsystems; reactions are grouped by the subsystem or pathway that their identifiers have in BiGG, VMH, KEGG or MetaCyc, so a group may be only a fragment of its pathway.
The model names genes by KEGG entries, such as calo:Cal7507_4477. These are probably homologs, not this organism's own genes.

1. glutathione-S-transferase, EC 2.5.1.18
   GSH + 2,3-Epoxyaflatoxin B1 <-> Aflatoxin B1exo-8,9-epoxide-GSH  (cytosol)
   Genes: calo:Cal7507_4477 or lss:NCTC12082_02216

2. 1,1-Dichloroethylene-Epoxide:Glutathione S-(Chloroepoxyethyl)Transferase [2-(S-Glutathionyl)Acetyl-Chloride-Forming], EC 2.5.1.18
   2,2-Dichlorooxirane + GSH <-> 2-(S-Glutathionyl)acetyl chloride + Cl- + H+  (cytosol)
   Genes: calo:Cal7507_4477 or lss:NCTC12082_02216

3. Trichloroethene:Glutathione S-(1,2-Dichlorovinyl)Transferase, EC 2.5.1.18
   TCE + GSH <-> DCVG + H+ + Cl-  (cytosol)
   Genes: calo:Cal7507_4477 or lss:NCTC12082_02216

4. 2-(S-Glutathionyl)Acetyl-Chloride:Glutathione 2-(S-Glutathionyl)Acetyltransferase, EC 2.5.1.18
   GSH + 2-(S-Glutathionyl)acetyl chloride <-> 2-(S-Glutathionyl)acetyl glutathione + H+ + Cl-  (cytosol)
   Genes: calo:Cal7507_4477 or lss:NCTC12082_02216

5. Chloroacetyl-Chloride:Glutathione S-Chloroacetyltransferase, EC 2.5.1.18
   Chloroacetyl chloride + GSH <-> S-(2-Chloroacetyl)glutathione + H+ + Cl-  (cytosol)
   Genes: calo:Cal7507_4477 or lss:NCTC12082_02216

6. 1-Nitro-5-Hydroxy-6-Glutathionyl-5,6-Dihydronaphthalene Glutathione-Lyase (Epoxide-Forming), EC 2.5.1.18
   1-Nitronaphthalene-5,6-oxide + GSH <-> 1-Nitro-5-hydroxy-6-glutathionyl-5,6-dihydronaphthalene  (cytosol)
   Genes: calo:Cal7507_4477 or lss:NCTC12082_02216

7. 1-Nitro-7-Hydroxy-8-Glutathionyl-7,8-Dihydronaphthalene Glutathione-Lyase (Epoxide-Forming), EC 2.5.1.18
   1-Nitronaphthalene-7,8-oxide + GSH <-> 1-Nitro-7-hydroxy-8-glutathionyl-7,8-dihydronaphthalene  (cytosol)
   Genes: calo:Cal7507_4477 or lss:NCTC12082_02216

8. 2,3-Dihydro-2-S-Glutathionyl-3-Hydroxy Bromobenzene Glutathione-Lyase (Epoxide-Forming), EC 2.5.1.18
   Bromobenzene-2,3-oxide + GSH <-> 2,3-Dihydro-2-S-glutathionyl-3-hydroxy bromobenzene  (cytosol)
   Genes: calo:Cal7507_4477 or lss:NCTC12082_02216

9. 7,8-dihydro-7-hydroxy-8-S-glutathionyl-benzo[a]pyrene hydrolase, EC 2.5.1.18
   Benzo[a]pyrene-cis-7,8-dihydrodiol + GSH <-> 7,8-Dihydro-7-hydroxy-8-S-glutathionyl-benzo[a]pyrene + H2O  (cytosol)
   Genes: calo:Cal7507_4477 or lss:NCTC12082_02216

10. (1S)-Hydroxy-(2S)-Glutathionyl-1,2-Dihydronaphthalene Glutathione-Lyase (Epoxide-Forming), EC 2.5.1.18
   (1S,2R)-Naphthalene epoxide + GSH <-> (1S)-Hydroxy-(2S)-glutathionyl-1,2-dihydronaphthalene  (cytosol)
   Genes: calo:Cal7507_4477 or lss:NCTC12082_02216

11. S-(2,2-Dichloro-1-Hydroxy)Ethyl-Glutathione 2,2-Dichloroacetaldehyde-Lyase (Glutathione-Forming), EC 2.5.1.18
   2,2-Dichloroacetaldehyde + GSH <-> S-(2,2-Dichloro-1-hydroxy)ethyl glutathione  (cytosol)
   Genes: calo:Cal7507_4477 or lss:NCTC12082_02216

12. 4,5-Dihydro-4-Hydroxy-5-S-Glutathionyl-Benzo[A]Pyrene Glutathione-Lyase (Epoxide-Forming), EC 2.5.1.18
   Benzo[a]pyrene-4,5-oxide + GSH <-> 4,5-Dihydro-4-hydroxy-5-S-glutathionyl-benzo[a]pyrene  (cytosol)
   Genes: calo:Cal7507_4477 or lss:NCTC12082_02216

13. 2-Bromoacetaldehyde:Glutathione S-(Formylmethyl)Transferase, EC 2.5.1.18
   2-Bromoacetaldehyde + GSH <-> HBr + S-(Formylmethyl)glutathione + H+  (cytosol)
   Genes: calo:Cal7507_4477 or lss:NCTC12082_02216

14. 1,2-Dibromoethane:Glutathione Ethylenetransferase, EC 2.5.1.18
   1,2-Dibromoethane + GSH <-> Glutathione episulfonium ion + H+ + 2 HBr  (cytosol)
   Genes: calo:Cal7507_4477 or lss:NCTC12082_02216

15. (1R)-Glutathionyl-(2R)-Hydroxy-1,2-Dihydronaphthalene Glutathione-Lyase (Epoxide-Forming), EC 2.5.1.18
   GSH + (1S,2R)-Naphthalene epoxide <-> (1R)-Glutathionyl-(2R)-hydroxy-1,2-dihydronaphthalene  (cytosol)
   Genes: calo:Cal7507_4477 or lss:NCTC12082_02216

16. 3,4-Dihydro-3-Hydroxy-4-S-Glutathionyl Bromobenzene Glutathione-Lyase (Epoxide-Forming), EC 2.5.1.18
   Bromobenzene-3,4-oxide + GSH <-> 3,4-Dihydro-3-hydroxy-4-S-glutathionyl bromobenzene  (cytosol)
   Genes: calo:Cal7507_4477 or lss:NCTC12082_02216

17. 1-Nitro-5-Glutathionyl-6-Hydroxy-5,6-Dihydronaphthalene Glutathione-Lyase (Epoxide-Forming), EC 2.5.1.18
   GSH + 1-Nitronaphthalene-5,6-oxide <-> 1-Nitro-5-glutathionyl-6-hydroxy-5,6-dihydronaphthalene  (cytosol)
   Genes: calo:Cal7507_4477 or lss:NCTC12082_02216

18. (1R)-Hydroxy-(2R)-Glutathionyl-1,2-Dihydronaphthalene Glutathione-Lyase (Epoxide-Forming), EC 2.5.1.18
   (1R,2S)-Naphthalene epoxide + GSH <-> (1R)-Hydroxy-(2R)-glutathionyl-1,2-dihydronaphthalene  (cytosol)
   Genes: calo:Cal7507_4477 or lss:NCTC12082_02216

19. 1-Nitro-7-Glutathionyl-8-Hydroxy-7,8-Dihydronaphthalene Glutathione-Lyase (Epoxide-Forming), EC 2.5.1.18
   GSH + 1-Nitronaphthalene-7,8-oxide <-> 1-Nitro-7-glutathionyl-8-hydroxy-7,8-dihydronaphthalene  (cytosol)
   Genes: calo:Cal7507_4477 or lss:NCTC12082_02216

20. Trichloroethanol:NAD+ oxidoreductase, EC 1.1.1.1
   Chloral hydrate + NADH + H+ <-> Trichloroethanol + H2O + NAD  (cytosol)
   Genes: nmn:NMCC_0488 or nme:NMB1304